Peptidoglycan biosynthesis in Lactobacillus kefiranofaciens ZW3
Subsystem of Lactobacillus kefiranofaciens ZW3 (Tjmoutinho/Lactobacillus), a genome-scale metabolic model of Lactobacillus kefiranofaciens ZW3. It holds 7 reactions and 4 genes.
The model file names no subsystems; reactions are grouped by the subsystem or pathway that their identifiers have in BiGG, VMH, KEGG or MetaCyc, so a group may be only a fragment of its pathway.

reaction | equation | compartment | EC | gene rule | PMID
UDP-N-acetylmuramoyl-L-alanyl-D-glutamate:L-lysine gamma-ligase (ADP-forming) | ATP + L-Lysine + UDP-N-acetylmuramoyl-L-alanyl-D-glutamate <=> ADP + Phosphate + H+ + UDP-N-acetylmuramoyl-L-alanyl-D-glutamyl-L-lysine | cytosol | 6.3.2.7 | 1033837_._3_._peg_._487 | -
Undecaprenyl-diphosphate phosphohydrolase | H2O + Bactoprenyl diphosphate => Phosphate + 2 H+ + Undecaprenylphosphate | cytosol | 3.6.1.27 | - | -
UDPMurAc(oyl-L-Ala-D-gamma-Glu-L-Lys-D-Ala-D-Ala):undecaprenyl-phosphate phospho-N-acetylmuramoyl-pentapeptide-transferase | Undecaprenylphosphate + UDPMurAc(oyl-L-Ala-D-gamma-Glu-L-Lys-D-Ala-D-Ala) <=> UMP + MurAc(oyl-L-Ala-D-gamma-Glu-L-Lys-D-Ala-D-Ala)-diphospho- undecaprenol | cytosol | 2.7.8.13 | 1033837_._3_._peg_._1148 | -
UDP-N-acetylmuramoyl-L-alanyl-gamma-D-glutamyl-meso-2,6-diaminopimeloyl-D-alanyl-D-alanine:undecaprenyl-phosphate phospho-N-acetylmuramoyl-pentapeptide-transferase | Undecaprenylphosphate + UDP-N-acetylmuramoyl-L-alanyl-D-glutamyl-6-carboxy-L-lysyl-D-alanyl- D-alanine <=> UMP + Undecaprenyl-diphospho-N-acetylmuramoyl-L-alanyl-D-glutamyl-meso-2-6-diaminopimeloyl-D-alanyl-D-alanine | cytosol | 2.7.8.13 | 1033837_._3_._peg_._1148 | -
UDP-N-acetyl-D-glucosamine:undecaprenyl-diphospho-N-acetylmuramoyl-L-alanyl-gamma-D-glutamyl-meso-2,6-diaminopimeloyl-D-alanyl-D-alanine 4-beta-N-acetylglucosaminlytransferase | UDP-N-acetylglucosamine + Undecaprenyl-diphospho-N-acetylmuramoyl-L-alanyl-D-glutamyl-meso-2-6-diaminopimeloyl-D-alanyl-D-alanine <=> UDP + Undecaprenyl-diphospho-N-acetylmuramoyl--N-acetylglucosamine-L-ala-D-glu-meso-2-6-diaminopimeloyl-D-ala-D-ala | cytosol | 2.4.1.227 | 1033837_._3_._peg_._1146 | -
UDP-N-acetyl-D-glucosamine:N-acetyl-alpha-D-muramyl(oyl-L-Ala-gamma-D-Glu-L-Lys-D-Ala-D-Ala)-diphosphoundecaprenol 4-beta-N-acetylglucosaminlytransferase | UDP-N-acetylglucosamine + MurAc(oyl-L-Ala-D-gamma-Glu-L-Lys-D-Ala-D-Ala)-diphospho- undecaprenol <=> UDP + Undecaprenyl-diphospho-N-acetylmuramoyl-(N-acetylglucosamine)-L-alanyl-gamma-D-glutamyl-L-lysyl-D-alanyl-D-alanine | cytosol | 2.4.1.227 | 1033837_._3_._peg_._1146 | -
Undecaprenyl-diphospho-N-acetylmuramoyl-(N-acetylglucosamine)-L-alanyl-gamma-D-glutamyl-L-lysyl-D-alanyl-D-alanine:ammonia ligase (ADP-forming) | ATP + NH3 + Undecaprenyl-diphospho-N-acetylmuramoyl-(N-acetylglucosamine)-L-alanyl-gamma-D-glutamyl-L-lysyl-D-alanyl-D-alanine => ADP + Phosphate + H+ + Undecaprenyl-diphospho-N-acetylmuramoyl-(N-acetylglucosamine)-L-alanyl-D-isoglutaminyl-L-lysyl-D-alanyl-D-alanine | cytosol | 6.3.5.- | 1033837_._3_._peg_._493 | -